1977873.0 (lanl/friendlyNets): Pyruvate metabolism
Organism: Acinetobacter sp. ANC 3813
11 reactions and 13 genes.
The model file names no subsystems; reactions are grouped by the subsystem or pathway that their identifiers have in BiGG, VMH, KEGG or MetaCyc, so a group may be only a fragment of its pathway.

- Phosphate + Oxaloacetate + H+ <=> H2O + CO2 + Phosphoenolpyruvate in the cytosol. phosphate:oxaloacetate carboxy-lyase (adding phosphate;phosphoenolpyruvate-forming) (EC 4.1.1.31), encoded by WP_086213968.1.
- 2 Cytochrome c3+ + L-Lactate <=> 2 Cytochrome c2+ + Pyruvate + 2 H+ in the cytosol. (S)-Lactate:ferricytochrome-c 2-oxidoreductase (EC 1.1.2.3), encoded by WP_086213495.1 or WP_086212883.1.
- H2O + ATP + Pyruvate => Phosphate + AMP + Phosphoenolpyruvate + 3 H+ in the cytosol. ATP:pyruvate,water phosphotransferase (EC 2.7.9.2), encoded by WP_086214005.1.
- D-Lactate + NAD <=> NADH + Pyruvate + H+ in the cytosol. (R)-Lactate:NAD+ oxidoreductase (EC 1.1.1.28), encoded by WP_086213494.1.
- D-Lactaldehyde + NAD <=> NADH + H+ + 2-Oxopropanal in the cytosol. (R)-Lactaldehyde:NAD+ oxidoreductase (EC 1.1.1.21, 1.1.1.78, 1.1.1.79), encoded by WP_086212072.1 or WP_086212072.1.
- (R)-S-Lactoylglutathione <=> GSH + 2-Oxopropanal in the cytosol. (R)-S-Lactoylglutathione methylglyoxal-lyase (isomerizing) (EC 4.4.1.5), encoded by WP_086213063.1 or WP_086212279.1.
- H2O + Acetylphosphate => Phosphate + Acetate + H+ in the cytosol. Acetyl phosphate phosphohydrolase (EC 3.6.1.7), encoded by WP_086212156.1.
- (R)-S-Lactoylglutathione + H2O => GSH + H+ + D-Lactate in the cytosol. (R)-S-Lactoylglutathione hydrolase (EC 3.1.2.6), encoded by WP_086212033.1.
- H2O + Acetyl-CoA + Glyoxalate => CoA + H+ + L-Malate in the cytosol. acetyl-CoA:glyoxylate C-acetyltransferase (thioester-hydrolysing, carboxymethyl-forming) (EC 2.3.3.9, 4.1.3.2), encoded by WP_086214056.1.
- NAD + L-Malate => NADH + CO2 + Pyruvate in the cytosol. (S)-malate:NAD+ oxidoreductase (decarboxylating) (EC 1.1.1.38, 1.1.1.39), encoded by WP_086211844.1.
- NADP + L-Malate => NADPH + CO2 + Pyruvate in the cytosol. (S)-Malate:NADP+ oxidoreductase(oxaloacetate-decarboxylating) (EC 1.1.1.40), encoded by WP_086214254.1.